heterolactic fermentation in an organism or community that the file does not name
Subsystem of SRR22360817_bin.27 (ParkinsonLab/Chicken_microbiome), a genome-scale metabolic model of an organism or community that the file does not name. It holds 15 reactions and 8 genes.

1. 2-phospho-D-glycerate hydro-lyase (phosphoenolpyruvate-forming), EC 4.2.1.11
   2-Phospho-D-glycerate <-> H2O + Phosphoenolpyruvate  (cytosol)
   Genes: k141_88960_19025_17817

2. ATP:pyruvate 2-O-phosphotransferase, EC 2.7.1.40
   H+ + ADP + Phosphoenolpyruvate -> ATP + Pyruvate  (cytosol)
   Genes: k141_38266_4533_2800

3. (S)-Lactate:NAD+ oxidoreductase, EC 1.1.1.27
   NAD + L-Lactate <-> H+ + Pyruvate + NADH  (cytosol)
   Genes: k141_80437_6272_5337

4. (R)-Lactate:NAD+ oxidoreductase, EC 1.1.1.28
   NAD + D-Lactate <-> H+ + Pyruvate + NADH  (cytosol)
   Genes: k141_80437_3801_4763

5. GTP:pyruvate 2-O-phosphotransferase, EC 2.7.1.40
   H+ + Phosphoenolpyruvate + GDP -> Pyruvate + GTP  (cytosol)
   Genes: k141_38266_4533_2800

6. CTP:pyruvate 2-O-phosphotransferase, EC 2.7.1.40
   H+ + Phosphoenolpyruvate + CDP -> Pyruvate + CTP  (cytosol)
   Genes: k141_38266_4533_2800

7. UTP:pyruvate 2-O-phosphotransferase, EC 2.7.1.40
   H+ + UDP + Phosphoenolpyruvate -> Pyruvate + UTP  (cytosol)
   Genes: k141_38266_4533_2800

8. ITP:pyruvate 2-O-phosphotransferase, EC 2.7.1.40
   H+ + Phosphoenolpyruvate + IDP -> Pyruvate + ITP  (cytosol)
   Genes: k141_38266_4533_2800

9. dATP:pyruvate 2-O-phosphotransferase, EC 2.7.1.40
   H+ + Phosphoenolpyruvate + dADP -> Pyruvate + dATP  (cytosol)
   Genes: k141_38266_4533_2800

10. dGTP:pyruvate 2-O-phosphotransferase, EC 2.7.1.40
   H+ + Phosphoenolpyruvate + dGDP -> Pyruvate + dGTP  (cytosol)
   Genes: k141_38266_4533_2800

11. NTP:pyruvate O2-phosphotransferase, EC 2.7.1.40
   H+ + Phosphoenolpyruvate + NDP -> Pyruvate + NTP  (cytosol)
   Genes: k141_38266_4533_2800

12. Glycerol:NAD+ oxidoreductase, EC 1.1.1.21, 1.1.1.139
   NAD + Glycerol <-> H+ + NADH + D-Glyceraldehyde  (cytosol)
   Genes: k141_150077_1576_782 or k141_150077_2441_1662 or k141_198932_986_1744

13. ATP:3-phospho-D-glycerate 1-phosphotransferase, EC 2.7.2.3
   ATP + 3-Phosphoglycerate <-> ADP + 1,3-Bisphospho-D-glycerate  (cytosol)
   Genes: k141_184925_4897_5934

14. 3-Mercaptolactate:NAD+ oxidoreductase, EC 1.1.1.27
   NAD + 3-Mercaptolactate <-> H+ + NADH + Mercaptopyruvate  (cytosol)
   Genes: k141_80437_6272_5337

15. 3-Phospho-D-erythronate hydro-lyase, EC 4.2.1.11
   3-Phospho-D-erythronate <-> H2O + Phosphoenol-4-deoxy-3-tetrulosonate  (cytosol)
   Genes: k141_88960_19025_17817

Genes: k141_38266_4533_2800, k141_88960_19025_17817, k141_80437_6272_5337, k141_80437_3801_4763, k141_150077_1576_782, k141_150077_2441_1662, k141_198932_986_1744, k141_184925_4897_5934